One subsystem of AGORA2 Streptococcus sanguinis VMC66, a genome-scale metabolic model of Streptococcus sanguinis VMC66, version 2.01: 14 reactions and 18 genes.

1. 5-Hydroxy-L-Tryptophan Decarboxy-Lyase, EC 4.1.1.28
   5-hydroxy-L-tryptophan + proton → Carbon dioxide + Serotonin  (cytosol)
   Genes: HMPREF9398_RS06385 or WP_002895000.1

2. 5-Hydroxykynurenamine Decarboxy-Lyase, EC 4.1.1.28
   5-hydroxykynurenine + proton → 5-Hydroxykynurenamine + Carbon dioxide  (cytosol)
   Genes: HMPREF9398_RS06385 or WP_002895000.1

3. Acetyl Coenzyme A C-Acetyltransferase, EC 2.3.1.9
   2 Acetyl-CoA ⇌ Acetoacetyl-CoA + Coenzyme A  (cytosol)

4. anthranilate synthase, EC 4.1.3.27
   chorismate + L-glutamine → anthranilate + L-glutamate + proton + Pyruvate  (cytosol)
   Genes: 888825.3.1023_2.peg or 888825.3.1024_1.peg

5. anthranilate phosphoribosyltransferase, EC 2.4.2.18
   anthranilate + 5-Phospho-alpha-D-ribose 1-diphosphate → Diphosphate + N-(5-Phospho-D-ribosyl)anthranilate  (cytosol)
   Genes: 888825.3.1022_5.peg

6. phosphoribosylanthranilate isomerase, EC 5.3.1.24
   N-(5-Phospho-D-ribosyl)anthranilate ⇌ 1-(2-Carboxyphenylamino)-1-deoxy-D-ribulose 5-phosphate  (cytosol)
   Genes: 888825.3.1020_6.peg

7. indole-3-glycerol-phosphate synthase, EC 4.1.1.48
   1-(2-Carboxyphenylamino)-1-deoxy-D-ribulose 5-phosphate + proton → C-(3-Indolyl)-glycerol 3-phosphate + Carbon dioxide + Water  (cytosol)
   Genes: 888825.3.1021_9.peg

8. tryptophan synthase (indoleglycerol phosphate), EC 4.2.1.20
   C-(3-Indolyl)-glycerol 3-phosphate + L-serine → Glyceraldehyde 3-phosphate + Water + L-tryptophan  (cytosol)
   Genes: 888825.3.1018_10.peg or 888825.3.1019_11.peg or 888825.3.1025_11.peg

9. (1S,2R)-1-C-(indol-3-yl)glycerol 3-phosphate, EC 4.2.1.20
   C-(3-Indolyl)-glycerol 3-phosphate ⇌ Glyceraldehyde 3-phosphate + Indole  (cytosol)
   Genes: ((HMPREF9398_RS02400 or HMPREF9398_RS02430) and HMPREF9398_RS02435) or HMPREF9398_RS01715

10. tryptophan synthase (indole), EC 4.2.1.122, 4.2.1.20
   Indole + L-serine → Water + L-tryptophan  (cytosol)
   Genes: ((HMPREF9398_RS02400 or HMPREF9398_RS02430) and HMPREF9398_RS02435) or HMPREF9398_RS01715

11. L-Tryptophan Decarboxy-Lyase, EC 4.1.1.28
   proton + L-tryptophan → Carbon dioxide + Tryptamine  (cytosol)
   Genes: HMPREF9398_RS06385 or WP_002895000.1

12. anthranilate synthase 2, EC 4.1.3.27
   chorismate + Ammonium → anthranilate + Water + proton + Pyruvate  (cytosol)
   Genes: HMPREF9398_RS02405 and HMPREF9398_RS02410

13. 5-(2-Formylethyl)-4,6-dihydroxypicolinate: NADP+ Oxidoreductase
   5-(beta-Formylethyl)-4,6-dihydroxypicolinate + Water + Nicotinamide adenine dinucleotide phosphate ⇌ 5-(beta-Carboxyethyl)-4,6-dihydroxypicolinate + 2 proton + Nicotinamide adenine dinucleotide phosphate - reduced  (cytosol)
   Genes: HMPREF9398_RS04925 or WP_002895469.1

14. 5-(2-Formylethyl)-4,6-dihydroxypicolinate: NAD+ Oxidoreductase
   5-(beta-Formylethyl)-4,6-dihydroxypicolinate + Water + Nicotinamide adenine dinucleotide ⇌ 5-(beta-Carboxyethyl)-4,6-dihydroxypicolinate + 2 proton + Nicotinamide adenine dinucleotide - reduced  (cytosol)
   Genes: WP_002895469.1 or HMPREF9398_RS04925

Subsystem: Tryptophan metabolism